L_lactis_3A (DriesClose/Validation-PaRMMoSaHN): anteiso-branched-chain fatty acid biosynthesis
Organism: an organism or community that the file does not name
59 reactions and 12 genes.

1. L-Leucine:2-oxoglutarate aminotransferase (rxn00806_c0), EC 2.6.1.42
   2-Oxoglutarate + L-Leucine <=> L-Glutamate + 4MOP  (cytosol)
   Genes: EABAIN_06920

2. L-Valine:2-oxoglutarate aminotransferase (rxn00903_c0), EC 2.6.1.42
   2-Oxoglutarate + L-Valine <=> L-Glutamate + 3-Methyl-2-oxobutanoate  (cytosol)
   Genes: EABAIN_06920

3. L-Isoleucine:2-oxoglutarate aminotransferase (rxn01575_c0), EC 2.6.1.42
   2-Oxoglutarate + L-Isoleucine <=> L-Glutamate + 3MOP  (cytosol)
   Genes: EABAIN_06920

4. (S)-3-methyl-2-oxopentanoate:NAD+ 2-oxidoreductase (CoA-methylbutanoylating) (rxn02269_c0), EC 1.2.1.25
   NAD + CoA + 3MOP => CO2 + NADH + 2-Methylbutyryl-CoA  (cytosol)
   Genes: EABAIN_00235 and EABAIN_00240

5. 3-methyl-2-oxobutanoate:NAD+ oxidoreductase (CoA-mehtylpropanoylating) (rxn00899_c0), EC 1.2.1.25
   NAD + CoA + 3-Methyl-2-oxobutanoate => CO2 + NADH + Isobutyryl-CoA  (cytosol)
   Genes: EABAIN_00235 and EABAIN_00240

6. 4-methyl-2-oxopentanoate:NAD+ oxidoreductase (CoA-mehtylpropanoylating) (rxn01207_c0), EC 1.2.1.25
   NAD + CoA + 4MOP => CO2 + NADH + Isovaleryl-CoA  (cytosol)
   Genes: EABAIN_00235 and EABAIN_00240

7. Dodecanoyl-[acyl-carrier protein]:malonyl-CoA C-acyltransferase(decarboxylating, oxoacyl- and enoyl-reducing) (rxn05324_c0), EC 1.3.1.9
   H+ + NADH + (2E)-Dodecenoyl-[acp] => NAD + Dodecanoyl-ACP  (cytosol)
   Genes: EABAIN_02770 or EABAIN_03965

8. dodecanoyl-[acyl-carrier-protein]:malonyl-[acyl-carrier-protein] C-acyltransferase (decarboxylating) (rxn05345_c0), EC 2.3.1.180
   H+ + Dodecanoyl-ACP + Malonyl-acyl-carrierprotein- => CO2 + 3-oxotetradecanoyl-acp + ACP  (cytosol)
   Genes: EABAIN_03965 or EABAIN_04180 or EABAIN_04200

9. Dodecanoyl-[acyl-carrier-protein] hydrolase (rxn06556_c0), EC 3.1.2.21
   H2O + Dodecanoyl-ACP => H+ + ACP + ddca  (cytosol)
   Genes: EABAIN_04460 or EABAIN_04575 or EABAIN_13095

10. (3R)-3-Hydroxybutanoyl-[acyl-carrier-protein] hydro-lyase (rxn05329_c0), EC 4.2.1.59, 4.2.1.58, 4.2.1.60, 4.2.1.61
   (R)-3-Hydroxybutanoyl-[acyl-carrier protein] => H2O + But-2-enoyl-[acyl-carrier protein]  (cytosol)
   Genes: EABAIN_02765 or EABAIN_04210

11. Butyryl-[acyl-carrier protein]:malonyl-CoA C-acyltransferase(decarboxylating, oxoacyl- and enoyl-reducing) (rxn05322_c0), EC 1.3.1.9
   H+ + NADH + But-2-enoyl-[acyl-carrier protein] => NAD + Butyryl-ACP  (cytosol)
   Genes: EABAIN_02770 or EABAIN_03965

12. butyryl-[acyl-carrier protein]:malonyl-[acyl-carrier-protein] C-acyltransferase (decarboxylating) (rxn05346_c0), EC 2.3.1.180
   H+ + Butyryl-ACP + Malonyl-acyl-carrierprotein- => CO2 + 3-Oxohexanoyl-[acp] + ACP  (cytosol)
   Genes: EABAIN_03965 or EABAIN_04180 or EABAIN_04200

13. Butyryl-[acyl-carrier protein]:malonyl-CoA C-acyltransferase(decarboxylating, oxoacyl- and enoyl-reducing and thioester-hydrolysing) (rxn05353_c0), EC 1.3.1.39, 1.3.1.10
   H+ + NADPH + But-2-enoyl-[acyl-carrier protein] => NADP + Butyryl-ACP  (cytosol)
   Genes: EABAIN_02770

14. 3-hydroxyacyl-[acyl-carrier-protein] dehydratase (n-C4:0) (rxn07981_c0), EC 4.2.1.59, 4.2.1.58, 4.2.1.60, 4.2.1.61
   (R)-3-Hydroxyacyl-[acyl-carrier protein] <=> H2O + But-2-enoyl-[acyl-carrier protein]  (cytosol)
   Genes: EABAIN_02765 or EABAIN_04210

15. (3R)-3-Hydroxybutanoyl-[acyl-carrier-protein] hydro-lyase (rxn05330_c0), EC 4.2.1.59, 4.2.1.58, 4.2.1.60, 4.2.1.61
   D-3-Hydroxyhexanoyl-[acp] <=> H2O + (2E)-Hexenoyl-[acp]  (cytosol)
   Genes: EABAIN_02765 or EABAIN_03965 or EABAIN_04210

16. Hexanoyl-[acyl-carrier protein]:malonyl-CoA C-acyltransferase(decarboxylating, oxoacyl- and enoyl-reducing) (rxn05326_c0), EC 1.3.1.9
   H+ + NADH + (2E)-Hexenoyl-[acp] => NAD + Hexanoyl-ACP  (cytosol)
   Genes: EABAIN_02770 or EABAIN_03965

17. hexanoyl-[acyl-carrier protein]:malonyl-[acyl-carrier-protein] C-acyltransferase (decarboxylating) (rxn05350_c0), EC 2.3.1.180
   H+ + Hexanoyl-ACP + Malonyl-acyl-carrierprotein- => CO2 + 3-oxooctanoyl-acp + ACP  (cytosol)
   Genes: EABAIN_03965 or EABAIN_04180 or EABAIN_04200

18. Hexanoyl-[acyl-carrier protein]:oxoacyl- and enoyl-reducing and thioester-hydrolysing) (rxn05357_c0), EC 1.3.1.10, 1.3.1.104, 1.3.1.39
   H+ + NADPH + (2E)-Hexenoyl-[acp] => NADP + Hexanoyl-ACP  (cytosol)
   Genes: EABAIN_02770 or EABAIN_03965

19. (3R)-3-Hydroxypalmitoyl-[acyl-carrier-protein] hydro-lyase (rxn05332_c0), EC 4.2.1.59, 4.2.1.58, 4.2.1.60, 4.2.1.61
   R-3-hydroxypalmitoyl-acyl-carrierprotein- <=> H2O + (2E)-Hexadecenoyl-[acp]  (cytosol)
   Genes: EABAIN_02765 or EABAIN_03965 or EABAIN_04210

20. Hexadecanoyl-[acyl-carrier protein]:malonyl-CoA C-acyltransferase(decarboxylating, oxoacyl- and enoyl-reducing) (rxn05328_c0), EC 1.3.1.9
   H+ + NADH + (2E)-Hexadecenoyl-[acp] => NAD + hexadecanoyl-acp  (cytosol)
   Genes: EABAIN_02770 or EABAIN_03965

21. Hexadecanoyl-[acyl-carrier protein:malonyl-CoA C-acyltransferase(decarboxylating, oxoacyl- and enoyl-reducing and thioester-hydrolysing) (rxn05354_c0), EC 1.3.1.39, 1.3.1.10
   H+ + NADPH + (2E)-Hexadecenoyl-[acp] => NADP + hexadecanoyl-acp  (cytosol)
   Genes: EABAIN_02770 or EABAIN_03965

22. trans hexadecenoyl-[acp] reductase (rxn08392_c0), EC 1.3.1.9
   H+ + NADH + (2E)-Hexadecenoyl-[acp] => NAD + Palmitoyl-ACP  (cytosol)
   Genes: EABAIN_02770

23. trans hexadecenoyl-[acp] reductase (NADPH, B-specific) (rxn08393_c0), EC 1.3.1.10, 1.3.1.104, 1.3.1.39
   H+ + NADPH + (2E)-Hexadecenoyl-[acp] <=> NADP + Palmitoyl-ACP  (cytosol)
   Genes: EABAIN_02770

24. (3R)-3-Hydroxybutanoyl-[acyl-carrier-protein] hydro-lyase (rxn05333_c0), EC 4.2.1.59, 4.2.1.58, 4.2.1.60, 4.2.1.61
   (R)-3-Hydroxydecanoyl-[acyl-carrier protein] <=> H2O + (2E)-Decenoyl-[acp]  (cytosol)
   Genes: EABAIN_02765 or EABAIN_03965 or EABAIN_04210

25. Decanoyl-[acyl-carrier protein]:malonyl-CoA C-acyltransferase(decarboxylating, oxoacyl- and enoyl-reducing) (rxn05327_c0), EC 1.3.1.9
   H+ + NADH + (2E)-Decenoyl-[acp] => NAD + Decanoyl-ACP  (cytosol)
   Genes: EABAIN_02770 or EABAIN_03965

26. Decanoyl-[acyl-carrier protein]:malonyl-[acyl-carrier-protein] C-acyltransferase (decarboxylating) (rxn05348_c0), EC 2.3.1.180
   H+ + Decanoyl-ACP + Malonyl-acyl-carrierprotein- => CO2 + 3-oxododecanoyl-acp + ACP  (cytosol)
   Genes: EABAIN_03965 or EABAIN_04180 or EABAIN_04200

27. fatty-acyl-ACP hydrolase (rxn08433_c0), EC 3.1.2.14
   H2O + Decanoyl-ACP => H+ + ACP + Decanoate  (cytosol)

28. Decanoyl-[acyl-carrier protein]:malonyl-CoA C-acyltransferase(decarboxylating, oxoacyl- and enoyl-reducing and thioester-hydrolysing) (rxn05356_c0), EC 1.3.1.39, 1.3.1.10
   H+ + NADPH + (2E)-Decenoyl-[acp] => NADP + Decanoyl-ACP  (cytosol)
   Genes: EABAIN_02770 or EABAIN_03965

29. (3R)-3-Hydroxybutanoyl-[acyl-carrier-protein] hydro-lyase (rxn05334_c0), EC 4.2.1.59, 4.2.1.58, 4.2.1.60, 4.2.1.61
   (R)-3-Hydroxyoctanoyl-[acyl-carrier protein] => H2O + (2E)-Octenoyl-[acp]  (cytosol)
   Genes: EABAIN_02765 or EABAIN_03965 or EABAIN_04210

30. Octanoyl-[acyl-carrier protein]:malonyl-CoA C-acyltransferase(decarboxylating, oxoacyl- and enoyl-reducing) (rxn05325_c0), EC 1.3.1.9
   H+ + NADH + (2E)-Octenoyl-[acp] => NAD + Octanoyl-ACP  (cytosol)
   Genes: EABAIN_02770 or EABAIN_03965

31. Octanoyl-[acyl-carrier protein]:malonyl-[acyl-carrier-protein] C-acyltransferase (decarboxylating) (rxn05343_c0), EC 2.3.1.180
   H+ + Octanoyl-ACP + Malonyl-acyl-carrierprotein- => CO2 + 3-oxodecanoyl-acp + ACP  (cytosol)
   Genes: EABAIN_03965 or EABAIN_04180 or EABAIN_04200

32. fatty-acyl-ACP hydrolase (rxn08438_c0), EC 3.1.2.14
   H2O + Octanoyl-ACP => H+ + ACP + octanoate  (cytosol)

33. Octanoyl-[acyl-carrier protein]:malonyl-CoA C-acyltransferase(decarboxylating, oxoacyl- and enoyl-reducing and thioester-hydrolysing) (rxn05352_c0), EC 1.3.1.10, 1.3.1.104, 1.3.1.39
   H+ + NADPH + (2E)-Octenoyl-[acp] => NADP + Octanoyl-ACP  (cytosol)
   Genes: EABAIN_02770 or EABAIN_03965

34. (3R)-3-Hydroxypalmitoyl-[acyl-carrier-protein] hydro-lyase (rxn05335_c0), EC 4.2.1.59, 4.2.1.58, 4.2.1.60, 4.2.1.61
   HMA <=> H2O + (2E)-Tetradecenoyl-[acp]  (cytosol)
   Genes: EABAIN_02765 or EABAIN_03965 or EABAIN_04210

35. Tetradecanoyl-[acyl-carrier protein]:malonyl-CoA C-acyltransferase(decarboxylating, oxoacyl- and enoyl-reducing) (rxn05323_c0), EC 1.3.1.9
   H+ + NADH + (2E)-Tetradecenoyl-[acp] => NAD + Myristoyl-ACP  (cytosol)
   Genes: EABAIN_02770 or EABAIN_03965

36. Tetradecanoyl-[acyl-carrier protein]:malonyl-[acyl-carrier-protein] C-acyltransferase (decarboxylating) (rxn05344_c0), EC 2.3.1.180
   H+ + Myristoyl-ACP + Malonyl-acyl-carrierprotein- => CO2 + 3-oxohexadecanoyl-acp + ACP  (cytosol)
   Genes: EABAIN_03965 or EABAIN_04180 or EABAIN_04200

37. fatty-acyl-ACP hydrolase (rxn08434_c0), EC 3.1.2.14
   H2O + Myristoyl-ACP => H+ + ACP + Myristic acid  (cytosol)

38. Tetradecanoyl-[acyl-carrier protein]:malonyl-CoA C-acyltransferase(decarboxylating, oxoacyl- and enoyl-reducing and thioester-hydrolysing) (rxn05351_c0), EC 1.3.1.39, 1.3.1.10
   H+ + NADPH + (2E)-Tetradecenoyl-[acp] => NADP + Myristoyl-ACP  (cytosol)
   Genes: EABAIN_02770 or EABAIN_03965

39. Acyl-[acyl-carrier-protein]:malonyl-[acyl-carrier-protein] C-acyltransferase (decarboxylating) (rxn05347_c0), EC 2.3.1.180
   H+ + Malonyl-acyl-carrierprotein- + Acetyl-ACP => CO2 + Acetoacetyl-ACP + ACP  (cytosol)
   Genes: EABAIN_03965 or EABAIN_04180 or EABAIN_04200

40. Dodecanoyl-[acyl-carrier protein]: malonyl-CoA C-acyltransferase(decarboxylating, oxoacyl- and enoyl-reducing and thioester-hydrolysing) (rxn05355_c0), EC 1.3.1.10, 1.3.1.104, 1.3.1.39
   H+ + NADPH + (2E)-Dodecenoyl-[acp] => NADP + Dodecanoyl-ACP  (cytosol)
   Genes: EABAIN_02770 or EABAIN_03965

41. acyl-[acyl-carrier-protein]:NAD+ oxidoreductase (rxn05994_c0), EC 1.3.1.9
   H+ + NADH + trans-2,3-Dehydroacyl-[acyl-carrier protein] => NAD + Acyl-[acyl-carrier protein]  (cytosol)
   Genes: EABAIN_02770

42. Acyl-[acyl-carrier protein]:NADP+ oxidoreductase (A-specific) (rxn05995_c0), EC 1.3.1.10, 1.3.1.104, 1.3.1.39
   H+ + NADPH + trans-2,3-Dehydroacyl-[acyl-carrier protein] => NADP + Acyl-[acyl-carrier protein]  (cytosol)
   Genes: EABAIN_02770

43. (3R)-3-Hydroxypalmitoyl-[acyl-carrier protein] hydro-lyase (rxn06698_c0), EC 4.2.1.59, 4.2.1.58, 4.2.1.60, 4.2.1.61
   R-3-hydroxypalmitoyl-acyl-carrierprotein- <=> H2O + 2-Hexadecenoyl-[acyl-carrier protein]  (cytosol)
   Genes: EABAIN_02765 or EABAIN_04210

44. rxn07579 (rxn07579_c0), EC 1.3.1.9
   H+ + NADH + (2E)-Octadecenoyl-[acp] => NAD + Stearoyl-[acyl-carrier protein]  (cytosol)
   Genes: EABAIN_02770

45. RXN-9548 (rxn34724_c0), EC 3.1.2.14
   H2O + Stearoyl-[acyl-carrier protein] => H+ + ACP + ocdca  (cytosol)

46. 3-hydroxyacyl-[acyl-carrier-protein] dehydratase (n-C12:1) (rxn07976_c0), EC 4.2.1.59, 4.2.1.58, 4.2.1.60, 4.2.1.61
   (R)-3-hydroxy-cis-dodec-5-enoyl-[acyl-carrier protein] => H2O + trans-3-cis-5-dodecenoyl-[acyl-carrier protein]  (cytosol)
   Genes: EABAIN_02765 or EABAIN_04210

47. enoyl-[acyl-carrier-protein] reductase (NADH) (n-C12:1) (rxn08386_c0), EC 1.3.1.9
   H+ + NADH + trans-3-cis-5-dodecenoyl-[acyl-carrier protein] <=> NAD + cis-dodec-5-enoyl-[acyl-carrier protein]  (cytosol)
   Genes: EABAIN_02770

48. enoyl-[acyl-carrier-protein] reductase (NADPH) (n-C12:1) (rxn08387_c0), EC 1.3.1.39, 1.3.1.10
   H+ + NADPH + trans-3-cis-5-dodecenoyl-[acyl-carrier protein] <=> NADP + cis-dodec-5-enoyl-[acyl-carrier protein]  (cytosol)
   Genes: EABAIN_02770

49. 3-hydroxyacyl-[acyl-carrier-protein] dehydratase (n-C14:1) (rxn07977_c0), EC 4.2.1.59, 4.2.1.58, 4.2.1.60, 4.2.1.61
   (R)-3-hydroxy-cis-myristol-7-eoyl-[acyl-carrier protein] => H2O + trans-3-cis-7-myristoleoyl-[acyl-carrier protein]  (cytosol)
   Genes: EABAIN_02765 or EABAIN_04210

50. enoyl-[acyl-carrier-protein] reductase (NADH) (n-C14:1) (rxn08390_c0), EC 1.3.1.9
   H+ + NADH + trans-3-cis-7-myristoleoyl-[acyl-carrier protein] <=> NAD + Tetradecenoyl-ACP  (cytosol)
   Genes: EABAIN_02770

51. enoyl-[acyl-carrier-protein] reductase (NADPH) (n-C14:1) (rxn08391_c0), EC 1.3.1.39, 1.3.1.10
   H+ + NADPH + trans-3-cis-7-myristoleoyl-[acyl-carrier protein] <=> NADP + Tetradecenoyl-ACP  (cytosol)
   Genes: EABAIN_02770

52. 3-hydroxyacyl-[acyl-carrier-protein] dehydratase (n-C16:1) (rxn07978_c0), EC 4.2.1.59, 4.2.1.58, 4.2.1.60, 4.2.1.61
   (R)-3-hydroxy-cis-palm-9-eoyl-[acyl-carrier protein] => H2O + trans-3-cis-9-palmitoleoyl-[acyl-carrier protein]  (cytosol)
   Genes: EABAIN_02765 or EABAIN_04210

53. enoyl-[acyl-carrier-protein] reductase (NADH) (n-C16:1) (rxn08394_c0), EC 1.3.1.9
   H+ + NADH + trans-3-cis-9-palmitoleoyl-[acyl-carrier protein] <=> NAD + Hexadecenoyl-ACP  (cytosol)
   Genes: EABAIN_02770

54. enoyl-[acyl-carrier-protein] reductase (NADPH) (n-C16:1) (rxn08395_c0), EC 1.3.1.39, 1.3.1.10
   H+ + NADPH + trans-3-cis-9-palmitoleoyl-[acyl-carrier protein] <=> NADP + Hexadecenoyl-ACP  (cytosol)
   Genes: EABAIN_02770

55. 3-hydroxyacyl-[acyl-carrier-protein] dehydratase (n-C18:0) (rxn07979_c0), EC 4.2.1.59, 4.2.1.58, 4.2.1.60, 4.2.1.61
   R-3-Hydroxyoctadecanoyl-acyl-carrierprotein- => H2O + trans-octadec-2-enoyl-[acyl-carrier protein]  (cytosol)
   Genes: EABAIN_02765 or EABAIN_04210

56. 3-hydroxyacyl-[acyl-carrier-protein] dehydratase (n-C18:1) (rxn07980_c0), EC 4.2.1.59, 4.2.1.58, 4.2.1.60, 4.2.1.61
   (R)-3-hydroxy-cis-vacc-11-enoyl-[acyl-carrier protein] => H2O + trans-3-cis-11-vacceoyl-[acyl-carrier protein]  (cytosol)
   Genes: EABAIN_02765 or EABAIN_04210

57. enoyl-[acyl-carrier-protein] reductase (NADH) (n-C18:1) (rxn08398_c0), EC 1.3.1.9
   H+ + NADH + trans-3-cis-11-vacceoyl-[acyl-carrier protein] <=> NAD + Octadecenoyl-ACP  (cytosol)
   Genes: EABAIN_02770

58. enoyl-[acyl-carrier-protein] reductase (NADPH) (n-C18:1) (rxn08399_c0), EC 1.3.1.39, 1.3.1.10
   H+ + NADPH + trans-3-cis-11-vacceoyl-[acyl-carrier protein] <=> NADP + Octadecenoyl-ACP  (cytosol)
   Genes: EABAIN_02770

59. fatty-acyl-ACP hydrolase (rxn09456_c0), EC 3.1.2.14
   H2O + Octadecanoyl-ACP => H+ + ACP + ocdca  (cytosol)